Methionine and cysteine metabolism in Escherichia coli O104 H4 str Ec11 4987
Subsystem of AGORA2 Escherichia coli O104 H4 str Ec11 4987, a genome-scale metabolic model of Escherichia coli O104 H4 str Ec11 4987, version 2.01. It holds 30 reactions and 42 genes.

1. homoserine O-succinyltransferase (HSST), EC 2.3.1.46
   L-homoserine + Succinyl-CoA => Coenzyme A + O-Succinyl-L-homoserine  (cytosol)
   Genes: 1240763.3.2884.peg

2. O-succinylhomoserine lyase reversible (SHSL1r), EC 4.2.99.9
   L-cysteine + O-Succinyl-L-homoserine <=> L-cystathionine + proton + Succinate  (cytosol)
   Genes: BAE69_RS14105 or WP_001297633.1

3. cystathionine b-lyase (CYSTL), EC 4.4.1.8
   L-cystathionine + Water => L-homocysteine + Ammonium + Pyruvate  (cytosol)
   Genes: 1240763.3.1769_18.peg

4. Adenosylhomocysteinase (AHC), EC 3.3.1.1
   S-Adenosyl-L-homocysteine + Water <=> Adenosine + L-homocysteine  (cytosol)
   Genes: WP_001007142.1

5. Cystathionine Beta-Synthase (CYSTS), EC 4.2.1.22
   L-homocysteine + L-serine => L-cystathionine + Water  (cytosol)
   Genes: 1240763.3.1050_5.peg or 1240763.3.1057_7.peg

6. Methionine Synthase (METS), EC 2.1.1.13
   5-Methyltetrahydrofolate + L-homocysteine => proton + L-methionine + 5,6,7,8-Tetrahydrofolate  (cytosol)
   Genes: 1240763.3.2891.peg

7. Methionine Adenosyltransferase (METAT), EC 2.5.1.6
   ATP + Water + L-methionine => S-Adenosyl-L-methionine + hydrogenphosphate + Diphosphate  (cytosol)
   Genes: BAE69_RS08030 or BAE69_RS27080

8. Methyltransferase (5MTHCYST), EC 2.1.1.-
   5 Methyltetrahydropteroyltri L glutamate + S-Adenosyl-L-homocysteine + proton <=> S-Adenosyl-L-methionine + Tetrahydropteroyltri L glutamate  (cytosol)
   Genes: WP_000153961.1 or BAE69_RS13520

9. S-adenosyl-L-methionine:(S)-coclaurine-N-methyltransferase (AMETCMT)
   S-Adenosyl-L-methionine + (S)-Coclaurine <=> S-Adenosyl-L-homocysteine + proton + (S)-N-Methylcoclaurine  (cytosol)
   Genes: WP_001286556.1 or BAE69_RS25880

10. S-adenosylhomocysteine nucleosidase reversible (AHCYSNS_r), EC 3.2.2.9
   S-Adenosyl-L-homocysteine + Water <=> Adenine + S-Ribosyl-L-homocysteine  (cytosol)
   Genes: BAE69_RS17630 and BAE69_RS17630

11. S-ribosylhomocysteine cleavage enzyme (RHCCE), EC 4.4.1.21
   S-Ribosyl-L-homocysteine => 4,5-dihydroxy-2,3-pentanedione + L-homocysteine  (cytosol)
   Genes: BAE69_RS06600 or WP_001130210.1

12. 5 methyltetrahydropteroyltriglutamate homocysteine S methyltransferase (MTHPTGHM), EC 2.1.1.14
   5 Methyltetrahydropteroyltri L glutamate + L-homocysteine => L-methionine + Tetrahydropteroyltri L glutamate  (cytosol)
   Genes: 1240763.3.2699_18.peg

13. methionine g lyase (METGL), EC 4.4.1.11
   Water + L-methionine => 2-Oxobutanoate + Methanethiol + Ammonium  (cytosol)
   Genes: BAE69_RS02550

14. O-succinylhomoserine lyase (elimination), reversible (SHSL4r), EC 4.2.99.9
   Water + O-Succinyl-L-homoserine <=> 2-Oxobutanoate + proton + Ammonium + Succinate  (cytosol)
   Genes: BAE69_RS14105 or WP_001297633.1

15. L-methionine methanethiol-lyase (METML)
   L-methionine <=> 2-Aminobut-2-enoate + Methanethiol  (cytosol)
   Genes: BAE69_RS02550

16. L-methionine-S-oxide reductase, reversible (METSOXR1r), EC 1.8.4.13, 1.8.4.14
   L-Methionine Sulfoxide + Reduced thioredoxin <=> Water + L-methionine + Oxidized thioredoxin  (cytosol)
   Genes: BAE69_RS15765

17. cysteine synthase (Thiosulfate) (CYSS3r), EC 2.5.1.47
   O-Acetyl-L-serine + Reduced thioredoxin + thiosulfate(2-) <=> Acetate + L-cysteine + proton + Sulfite + Oxidized thioredoxin  (cytosol)
   Genes: BAE69_RS05360

18. Cysteine Desulfhydrase (CYSDS), EC 4.4.1.1
   L-cysteine + Water => Hydrogen sulfide + Ammonium + Pyruvate  (cytosol)
   Genes: WP_001315867.1 or BAE69_RS08860

19. cysteine synthase (CYSS), EC 2.5.1.47
   O-Acetyl-L-serine + Hydrogen sulfide => Acetate + L-cysteine + proton  (cytosol)
   Genes: 1240763.3.1050_5.peg or 1240763.3.1057_7.peg

20. Cysteine Transaminase (CYSTA), EC 2.6.1.1, 2.6.1.3
   2-Oxoglutarate + L-cysteine <=> L-glutamate + 3-mercaptopyruvate  (cytosol)
   Genes: WP_000612044.1

21. 2-keto-4-methylthiobutyrate transamination (UNK3), EC 2.6.1.5, 2.6.1.57
   2-keto-4-methylthiobutyrate + L-glutamate => 2-Oxoglutarate + L-methionine  (cytosol)
   Genes: BAE69_RS19845

22. 3-Mercaptopyruvate:Cyanide Sulfurtransferase (HMR_6515), EC 2.8.1.2
   3-mercaptopyruvate + Sulfite => Pyruvate + thiosulfate(2-)  (cytosol)
   Genes: BAE69_RS21070 or WP_000951213.1

23. 3-sulfolactate bisulfite-lyase (SLBSL)
   3-Sulfolactate <=> proton + Pyruvate + Sulfite  (cytosol)
   Genes: BAE69_RS00515 or WP_001237796.1

24. 3-Mercaptolactate:NAD+ Oxidoreductase (MCLOR), EC 1.1.1.27
   3-Mercaptolactate + Nicotinamide adenine dinucleotide <=> proton + 3-mercaptopyruvate + Nicotinamide adenine dinucleotide - reduced  (cytosol)
   Genes: BAE69_RS12050

25. 3-Mercaptopyruvate Sulfurtransferase (MCPST), EC 2.8.1.2
   hydrogen cyanide + 3-mercaptopyruvate => proton + Pyruvate + thiocyanate  (cytosol)
   Genes: WP_000951213.1 or BAE69_RS21070

26. O-Acetyl-L-homoserine succinate-lyase (adding cysteine) (METB1), EC 2.5.1.48
   O-Acetyl-L-homoserine + L-cysteine => Acetate + L-cystathionine + proton  (cytosol)
   Genes: 1240763.3.2816.peg

27. S-adenosyl-L-methionine:S-adenosyl-L-methionine 3-amino-3-carboxypropyltransferase (AMTH3A3CPT)
   3 S-Adenosyl-L-methionine <=> 3 5-Methylthioadenosine + 4 proton + Nicotianamine  (cytosol)
   Genes: BAE69_RS05360

28. RE3009C
   Phosphoadenosine phosphosulfate + Reduced thioredoxin => 2 proton + adenosine 3,5-bismonophosphate(4-) + Sulfite + Oxidized thioredoxin  (cytosol)
   Genes: (BAE69_RS07030 and unknown gene) or (WP_000213043.1 or WP_000526492.1)

29. Serine acetyltransferase (EC 2.3.1.30) (SERATi)
   Acetyl-CoA + L-serine => O-Acetyl-L-serine + Coenzyme A  (cytosol)
   Genes: 1240763.3.201_1.peg or 1240763.3.2413_1.peg or 1240763.3.3735_4.peg

30. L-Serine Ammonia-Lyase Ec:4.3.1.17 (r0060)
   L-serine => Ammonium + Pyruvate  (cytosol)
   Genes: WP_000624298.1 or WP_000622115.1 or ((BAE69_RS09385 or BAE69_RS01645 or BAE69_RS07210) and (BAE69_RS07210 or BAE69_RS09385 or BAE69_RS01645))

Genes: WP_000153961.1, BAE69_RS13520, WP_001007142.1, BAE69_RS17630, WP_001286556.1, BAE69_RS25880, BAE69_RS05360, WP_001315867.1, BAE69_RS08860, 1240763.3.1050_5.peg, 1240763.3.1057_7.peg, WP_000612044.1, 1240763.3.1769_18.peg, BAE69_RS21070, WP_000951213.1, 1240763.3.2884.peg, BAE69_RS12050, BAE69_RS08030, BAE69_RS27080, 1240763.3.2816.peg, BAE69_RS02550, 1240763.3.2891.peg, BAE69_RS15765, 1240763.3.2699_18.peg, BAE69_RS07030, WP_000213043.1, WP_000526492.1, BAE69_RS06600, WP_001130210.1, 1240763.3.201_1.peg, 1240763.3.2413_1.peg, 1240763.3.3735_4.peg, BAE69_RS14105, WP_001297633.1, BAE69_RS00515, WP_001237796.1, BAE69_RS19845, WP_000624298.1, WP_000622115.1, BAE69_RS09385, BAE69_RS01645, BAE69_RS07210